D-Glutamine and D-glutamate metabolism in Vibrio scophthalmi
Subsystem of KBase model GCF_001685465.1, a genome-scale metabolic model of Vibrio scophthalmi. It holds 3 reactions and 3 genes.
The model file names no subsystems; reactions are grouped by the subsystem or pathway that their identifiers have in BiGG, VMH, KEGG or MetaCyc, so a group may be only a fragment of its pathway.

reaction | equation | compartment | EC | gene rule | PMID
rxn02286_c0: UDP-N-acetylmuramate:L-alanine ligase (ADP-forming) | ATP + L-Alanine + UDP-MurNAc -> ADP + Phosphate + H+ + UDP-N-acetylmuramoyl-L-alanine | cytosol | 6.3.2.8 | VSVS12_RS12630 | -
rxn02008_c0: UDP-N-acetylmuramoyl-L-alanine:D-glutamate ligase(ADP-forming) | ATP + D-Glutamate + UDP-N-acetylmuramoyl-L-alanine -> ADP + Phosphate + H+ + UDP-N-acetylmuramoyl-L-alanyl-D-glutamate | cytosol | 6.3.2.9 | VSVS12_RS12645 | -
rxn00193_c0: glutamate racemase | L-Glutamate <-> D-Glutamate | cytosol | 5.1.1.3 | VSVS12_RS14830 | -